Pathway: Glycolysis / Gluconeogenesis - Bifidobacterium breve 689b
KEGG pathway bbrv00010
Organism: Bifidobacterium breve 689b (Prokaryotes > Bacteria > Actinomycetota > Bifidobacterium)
Genes are placed on KEGG's reference pathway by orthology. The organism may not use every step.
Class: Metabolism > Carbohydrate metabolism

[Glycolysis, core module involving three-carbon compounds (module M00002, complete in this genome)]
1. Glycerone phosphate <=> D-Glyceraldehyde 3-phosphate. D-Glyceraldehyde 3-phosphate <=> Glycerone phosphate (R01015, EC 5.3.1.1). Catalysed by triosephosphate isomerase (TIM): B689b_1011.
2. D-Glyceraldehyde 3-phosphate <=> 3-Phospho-D-glyceroyl phosphate. D-Glyceraldehyde 3-phosphate + Orthophosphate + NAD+ <=> 3-Phospho-D-glyceroyl phosphate + NADH + H+ (R01061, EC 1.2.1.12). Catalysed by glyceraldehyde 3-phosphate dehydrogenase (phosphorylating): B689b_1262.
3. 3-Phospho-D-glyceroyl phosphate <=> 3-Phospho-D-glycerate. ATP + 3-Phospho-D-glycerate <=> ADP + 3-Phospho-D-glyceroyl phosphate (R01512, EC 2.7.2.3). Catalysed by phosphoglycerate kinase: B689b_1010.
4. 3-Phospho-D-glycerate <=> 2-Phospho-D-glycerate. 2-Phospho-D-glycerate <=> 3-Phospho-D-glycerate (R01518, EC 5.4.2.11). Catalysed by 2,3-bisphosphoglycerate-dependent phosphoglycerate mutase: B689b_1147, B689b_1603.
5. 2-Phospho-D-glycerate <=> Phosphoenolpyruvate. 2-Phospho-D-glycerate <=> Phosphoenolpyruvate + H2O (R00658, EC 4.2.1.11). Catalysed by enolase 1/2/3: B689b_0742.
6. Phosphoenolpyruvate => Pyruvate. ATP + Pyruvate <=> ADP + Phosphoenolpyruvate (R00200, EC 2.7.1.40). Catalysed by pyruvate kinase: B689b_0774.

[Glycolysis (Embden-Meyerhof pathway), glucose => pyruvate (module M00001, partly present)]
1. alpha-D-Glucose => alpha-D-Glucose 6-phosphate. ATP + alpha-D-Glucose <=> ADP + alpha-D-Glucose 6-phosphate (R01786, EC 2.7.1.2). Catalysed by glucokinase: B689b_0140, B689b_0860, B689b_1279, B689b_1523. Alternatively: Polyphosphate + alpha-D-Glucose <=> Polyphosphate + alpha-D-Glucose 6-phosphate (R02189, EC 2.7.1.63). Catalysed by polyphosphate glucokinase: B689b_1350.
2. alpha-D-Glucose 6-phosphate <=> D-Fructose 6-phosphate (R13199, EC 5.3.1.9). Catalysed by glucose-6-phosphate isomerase: B689b_0401.
3. D-Fructose 6-phosphate => D-Fructose 1,6-bisphosphate. Reaction R00756 or R05805. No gene is listed for this step.
4. D-Fructose 1,6-bisphosphate <=> Glycerone phosphate + D-Glyceraldehyde 3-phosphate (R01068, EC 4.1.2.13). Catalysed by fructose-bisphosphate aldolase, class II: B689b_0084.
5. Glycerone phosphate <=> D-Glyceraldehyde 3-phosphate. Reaction R01015 (B689b_1011), as in step 1 of module M00002.
6. D-Glyceraldehyde 3-phosphate <=> 3-Phospho-D-glyceroyl phosphate. Reaction R01061 (B689b_1262), as in step 2 of module M00002.
7. 3-Phospho-D-glyceroyl phosphate <=> 3-Phospho-D-glycerate. Reaction R01512 (B689b_1010), as in step 3 of module M00002.
8. 3-Phospho-D-glycerate <=> 2-Phospho-D-glycerate. Reaction R01518 (B689b_1147, B689b_1603), as in step 4 of module M00002.
9. 2-Phospho-D-glycerate <=> Phosphoenolpyruvate. Reaction R00658 (B689b_0742), as in step 5 of module M00002.
10. Phosphoenolpyruvate => Pyruvate. Reaction R00200 (B689b_0774), as in step 6 of module M00002.

[Further reactions]
Enzyme N6-(dihydrolipoyl)lysine <=> Enzyme N6-(lipoyl)lysine. Enzyme N6-(dihydrolipoyl)lysine + NAD+ <=> Enzyme N6-(lipoyl)lysine + NADH + H+ (R07618, EC 1.8.1.4). Catalysed by dihydrolipoyl dehydrogenase: B689b_0683.
alpha-D-Glucose <=> beta-D-Glucose (R01602, EC 5.1.3.3). Catalysed by aldose 1-epimerase: B689b_1265, B689b_1266.
beta-D-Glucose => beta-D-Glucose 6-phosphate. ATP + beta-D-Glucose <=> ADP + beta-D-Glucose 6-phosphate (R01600, EC 2.7.1.2). Catalysed by glucokinase: B689b_0140, B689b_0860, B689b_1279, B689b_1523.
beta-D-Glucose => beta-D-Glucose 6-phosphate. Polyphosphate + beta-D-Glucose <=> Polyphosphate + beta-D-Glucose 6-phosphate (R02187, EC 2.7.1.63). Catalysed by polyphosphate glucokinase: B689b_1350.
alpha-D-Glucose 6-phosphate <=> beta-D-Glucose 6-phosphate (R02739, EC 5.1.3.15, 5.3.1.9). Catalysed by glucose-6-phosphate 1-epimerase: B689b_0862, B689b_1907; glucose-6-phosphate isomerase: B689b_0401.
alpha-D-Glucose 6-phosphate <=> beta-D-Fructose 6-phosphate (R02740, EC 5.3.1.9). Catalysed by glucose-6-phosphate isomerase: B689b_0401.
Acetaldehyde <=> Acetate. Acetaldehyde + NAD+ + H2O <=> Acetate + NADH + H+ (R00710, EC 1.2.1.3). Catalysed by aldehyde dehydrogenase (NAD+): B689b_0577.
(S)-Lactate <=> Pyruvate. (S)-Lactate + NAD+ <=> Pyruvate + NADH + H+ (R00703, EC 1.1.1.27). Catalysed by L-lactate dehydrogenase: B689b_1013, B689b_1302.
Ethanol <=> Acetaldehyde. Ethanol + NAD+ <=> Acetaldehyde + NADH + H+ (R00754, EC 1.1.1.1). Catalysed by acetaldehyde dehydrogenase / alcohol dehydrogenase: B689b_1674.
D-Glucose 1-phosphate <=> alpha-D-Glucose 6-phosphate (R00959, EC 5.4.2.2). Catalysed by phosphoglucomutase: B689b_1624.

[Modules complete in this genome]
Glycolysis, core module involving three-carbon compounds (M00002)
